GCA_000020225.1 (dienerlab/2026_strain_course): L-proline degradation I
Organism: an organism or community that the file does not name
8 reactions and 1 gene.

- H2O + NAD + L-Glutamate5-semialdehyde => 2 H+ + NADH + L-Glutamate in the cytosol. L-Glutamate 5-semialdehyde:NAD+ oxidoreductase (EC 1.2.1.88), encoded by CP001071_1_2076. KEGG R00245; MetaNetX MNXR103352.
- L-Glutamate5-semialdehyde => H2O + H+ + 1-Pyrroline-5-carboxylate in the cytosol. L-glutamate 5-semialdehyde dehydratase (spontaneous), no gene assigned. KEGG R03314; MetaNetX MNXR99897.
- 2 H2O + NAD + 1-Pyrroline-5-carboxylate => H+ + NADH + L-Glutamate in the cytosol. (S)-1-pyrroline-5-carboxylate:NAD+ oxidoreductase (EC 1.2.1.88), encoded by CP001071_1_2076. KEGG R00707; MetaNetX MNXR102301.
- 2 H2O + NADP + 1-Pyrroline-5-carboxylate => H+ + NADPH + L-Glutamate in the cytosol. (S)-1-pyrroline-5-carboxylate:NADP+ oxidoreductase (EC 1.2.1.88), encoded by CP001071_1_2076. KEGG R00708; MetaNetX MNXR106651.
- 2 H2O + NAD + 3-Hydroxy-L-1-pyrroline-5-carboxylate <=> H+ + NADH + 4-Hydroxy-L-glutamate in the cytosol. L-1-Pyrroline-3-hydroxy-5-carboxylate:NAD+ oxidoreductase (EC 1.2.1.88), encoded by CP001071_1_2076.
- 2 H2O + NADP + 3-Hydroxy-L-1-pyrroline-5-carboxylate <=> H+ + NADPH + 4-Hydroxy-L-glutamate in the cytosol. L-1-Pyrroline-3-hydroxy-5-carboxylate:NADP+ oxidoreductase (EC 1.2.1.88), encoded by CP001071_1_2076.
- 2 H+ + NADH + 4-Hydroxy-L-glutamate <=> H2O + NAD + L-4-Hydroxyglutamatesemialdehyde in the cytosol. L-erythro-4-Hydroxyglutamate:NAD+ oxidoreductase (EC 1.2.1.88), encoded by CP001071_1_2076.
- L-Proline + Ubiquinone-8 => H+ + 1-Pyrroline-5-carboxylate + Ubiquinol-8 in the cytosol. proline oxidase (EC 1.5.5.2), encoded by CP001071_1_2076.